Glycerophospholipid metabolism in Campylobacter jejuni subsp. jejuni 00-2538
Subsystem of 1380768.3 (emmamglass/PATHGENN), a genome-scale metabolic model of Campylobacter jejuni subsp. jejuni 00-2538. It holds 13 reactions and 10 genes.
The model file names no subsystems; reactions are grouped by the subsystem or pathway that their identifiers have in BiGG, VMH, KEGG or MetaCyc, so a group may be only a fragment of its pathway.
Gene identifiers with a prefix, such as cjej:N564_01343, appear to be sequence matches in KEGG and can belong to other species.

reaction | equation | compartment | EC | gene rule | PMID
rxn06043_c: CTP:phosphatidate cytidyltransferase | 1,2-diacyl-sn-glycerol 3-phosphate + CTP <=> PPi + CDP-diacylglycerol | cytosol | 2.7.7.41 | cjej:N564_01343 | -
rxn06045_c: CDPdiacylglycerol:sn-glycerol-3-phosphate 3-phosphatidyltransferase | Glycerol-3-phosphate + CDP-diacylglycerol <=> Phosphatidylglycerophosphate + CMP + H+ | cytosol | 2.7.8.5 | cji:CJSA_1009 | -
rxn06080_c: Phosphatidylglycerophosphate phosphohydrolase | H2O + Phosphatidylglycerophosphate <=> Phosphate + Phosphatidylglycerol | cytosol | 3.1.3.27 | cje:Cj1610 or cbut:ATN24_00355 | -
rxn29959_c: Glycerophosphodiester phosphodiesterase (Glycerophosphoethanolamine) | Glycerophosphoethanolamine + H2O => Aminoethanol + H+ + Glycerol-3-phosphate | cytosol | 3.1.4.2, 3.1.4.46 | glp:Glo7428_3320 | -
rxn37873_c: 1.1.1.8-RXN | Glycerol-3-phosphate + NAD <=> NADH + Glycerone-phosphate + H+ | cytosol | 1.1.1.8, 1.1.1.94 | cju:C8J_1140 | -
rxn31786_c: Glycerol-3-Phosphate Dehydrogenase (Nad(P)+)-(Nadp) | NADP + Glycerol-3-phosphate <=> NADPH + H+ + Glycerone-phosphate | cytosol | 1.1.1.94 | cju:C8J_1140 | -
rxn33398_c: Sn-Glycero-3-Phosphocholine Glycerophosphohydrolase | Glycerophosphocholine + H2O => Choline + H+ + Glycerol-3-phosphate | cytosol | 3.1.4.2, 3.1.4.46 | glp:Glo7428_3320 | -
rxn06090_c: Phsophatidyl-L-serine carboxy-lyase | H+ + ps_BS <=> Phosphatidylethanolamine + CO2 | cytosol | 4.1.1.65 | cjej:N564_00822 or cjej:N564_01083 or lwl:FHG68_12300 | -
rxn06088_c: Phosphatidylethanolamine 2-acylhydrolase | H2O + Phosphatidylethanolamine <=> L-2-Lysophosphatidylethanolamine + Carboxylic acid + H+ | cytosol | 3.1.1.4 | cjej:N564_01347 | -
rxn06562_c: Phosphatidylserine 1-acylhydrolase | H2O + ps_BS <=> 2-Acyl-sn-glycero-3-phosphoserine + Carboxylic acid + H+ | cytosol | 3.1.1.32 | cjej:N564_01347 | -
rxn06089_c: Phosphatidylethanolamine 1-acylhydrolase | H2O + Phosphatidylethanolamine <=> L-1-Lysophosphatidylethanolamine + Carboxylic acid + H+ | cytosol | 3.1.1.32 | cjej:N564_01347 | -
rxn15169_c: Phosphatidylcholine 2-acylhydrolase | Lecithin + H2O <=> 2-Lysolecithin + Fatty acid + H+ | cytosol | 3.1.1.4 | cjej:N564_01347 | -
rxn15170_c: Phosphatidylcholine 1-acylhydrolase | H2O + Lecithin <=> 3-Lysolecithin + H+ + Fatty acid | cytosol | 3.1.1.32 | cjej:N564_01347 | -

Genes: cju:C8J_1140, cjej:N564_01343, glp:Glo7428_3320, cji:CJSA_1009, cje:Cj1610, cbut:ATN24_00355, cjej:N564_00822, cjej:N564_01083, lwl:FHG68_12300, cjej:N564_01347